Path2Models BMID000000141942: Glutathione metabolism
Organism: Xanthomonas campestris pv. campestris (strain 8004)
20 reactions and 41 genes.
The model assigns no subsystems; reactions are grouped by the KEGG pathway of their KEGG reaction, so a group may be only a fragment of its pathway. Arrows are two-way because the pipeline did not curate directions.

reaction | equation | compartment | EC | gene rule | PMID
MNXR2793_i: 6-phospho-D-gluconate:NADP+ 2-oxidoreductase (decarboxylating) | CO(2) + D-ribulose 5-phosphate(2-) + NADPH ⇌ 6-phosphonatooxy-D-gluconate + NADP(+) | intracellular | 1.1.1.-, 1.1.1.44 | XC_0725 or MetaCyc_GCQG_723_MONOMER | -
MNXR4191_i: 6-phospho-D-gluconate:NADP+ 2-oxidoreductase | H(+) + 6-phospho-2-dehydro-D-gluconate(3-) + NADPH ⇌ 6-phosphonatooxy-D-gluconate + NADP(+) | intracellular | 1.1.1.43 | MetaCyc_GCQG_1566_MONOMER | -
MNXR2456_i: D-glucose-6-phosphate:NADP+ 1-oxidoreductase | H(+) + 6-O-phosphono-D-glucono-1,5-lactone + NADPH ⇌ NADP(+) + beta-D-glucose 6-phosphate(2-) | intracellular | 1.1.1.49 | XC_1977 or XC_4082 or MetaCyc_GCQG_4114_MONOMER or MetaCyc_GCQG_1986_MONOMER | -
MNXR31729_i: Isocitrate:NADP+ oxidoreductase (decarboxylating) | CO(2) + 2-oxoglutarate + NADPH ⇌ NADP(+) + isocitrate(3-) | intracellular | 1.1.1.42 | XC_3854 or XC_3268 | -
MNXR2826_i: glutathione:NADP+ oxidoreductase | H(+) + glutathione disulfide(2-) + NADPH ⇌ NADP(+) + 2 glutathione | intracellular | 1.6.4.2, 1.8.1.7 | XC_1539 or MetaCyc_GCQG_1537_MONOMER | -
MNXR2828_i: glutathione:hydrogen-peroxide oxidoreductase | hydrogen peroxide + 2 glutathione ⇌ glutathione disulfide(2-) + 2 H2O | intracellular | 1.11.1.9 | XC_2735 or XC_2825 or XC_4302 or MetaCyc_GCQG_2839_MONOMER or MetaCyc_GCQG_4338_MONOMER | -
MNXR59453_i: glutathione:lipid-hydroperoxide oxidoreductase | lipid + glutathione disulfide(2-) + 2 H2O ⇌ alkyl hydroperoxide + 2 glutathione | intracellular | 1.11.1.12 | MetaCyc_GCQG_2839_MONOMER or MetaCyc_GCQG_4338_MONOMER | -
MNXR2832_i: gamma-L-glutamyl-L-cysteine:glycine ligase (ADP-forming) | H(+) + glutathione + ADP + phosphate ⇌ glycine + ATP + L-gamma-glutamyl-L-cysteinate(1-) | intracellular | 6.3.2.3 | XC_1182 or MetaCyc_GCQG_1182_MONOMER | -
MNXR32879_i: L-glutamate:L-cysteine gamma-ligase (ADP-forming) | H(+) + L-gamma-glutamyl-L-cysteinate(1-) + ADP + phosphate ⇌ ATP + L-cysteine zwitterion + L-glutamate | intracellular | 6.3.2.2 | XC_0768 or MetaCyc_GCQG_766_MONOMER | -
MNXR718_i: L-cysteinylglycine dipeptidase | H2O + L-cysteinylglycine ⇌ glycine + L-cysteine zwitterion | intracellular | 3.4.11.1, 3.4.11.2, 3.4.11.23, 3.4.13.-, 3.4.13.18, 3.4.13.3 | XC_3192 or XC_3585 or XC_3992 or MetaCyc_GCQG_3610_MONOMER | -
MNXR15854_i: R04951 | H2O + R-S-Cysteinylglycine ⇌ S-alkyl-L-cysteine + glycine | intracellular | 3.4.11.1, 3.4.11.2, 3.4.11.23, 3.4.13.- | XC_3192 or XC_3585 or XC_3992 | -
MNXR48635_i: (5-Glutamyl)-peptide:amino-acid 5-glutamyltransferase | H2O + R-S-Glutathione ⇌ H(+) + R-S-Cysteinylglycine + L-glutamate | intracellular | 2.3.2.2 | XC_0301 or XC_0842 or XC_1726 | -
MNXR31648_i: glutathione gamma-glutamylaminopeptidase | H2O + glutathione ⇌ L-cysteinylglycine + L-glutamate | intracellular | 2.3.2.2, 3.4.11.4, 3.4.19.13 | XC_0301 or XC_0842 or XC_1726 | -
MNXR54737_i: glutathione:L-amino-acid 5-glutamyltransferase | H(+) + an L-amino acid + glutathione ⇌ 5-L-glutamyl amino acid + L-cysteinylglycine | intracellular | 2.3.2.2 | XC_0301 or XC_0842 or XC_1726 or MetaCyc_GCQG_298_MONOMER or MetaCyc_GCQG_840_MONOMER or MetaCyc_GCQG_1729_MONOMER | -
MNXR54280_i: (5-L-Glutamyl)-L-amino-acid 5-glutamyltransferase (cyclizing) | H(+) + an L-amino acid + 5-oxo-L-prolinate ⇌ 5-L-glutamyl amino acid | intracellular | 2.3.2.4 | - | -
MNXR33124_i: 5-oxo-L-proline amidohydrolase (ATP-hydrolysing) | 2 H2O + ATP + 5-oxo-L-prolinate ⇌ H(+) + ADP + L-glutamate + phosphate | intracellular | 3.5.2.9 | - | -
MNXR51629_i: RX:glutathione R-transferase | hexyl group + R-S-Glutathione ⇌ glutathione + RX | intracellular | 2.5.1.18 | XC_1085 or XC_1789 or XC_1829 or XC_2807 or XC_2820 or XC_3306 or XC_3408 or XC_3837 or XC_4052 | -
MNXR4895_i: S-adenosylmethioninamine:spermidine 3-aminopropyltransferase | H(+) + 5'-S-methyl-5'-thioadenosine + spermine(4+) ⇌ spermidine(3+) + S-adenosylmethioninaminium | intracellular | 2.5.1.16, 2.5.1.22 | XC_3954 | -
MNXR4892_i: S-adenosylmethioninamine:putrescine 3-aminopropyltransferase | H(+) + spermidine(3+) + 5'-S-methyl-5'-thioadenosine ⇌ putrescine + S-adenosylmethioninaminium | intracellular | 2.5.1.16 | XC_3954 or MetaCyc_GCQG_3984_MONOMER | -
MNXR60752_i: S-adenosylmethioninamine:cadaverine 3-aminopropyltransferase | H(+) + 5'-S-methyl-5'-thioadenosine + aminopropylcadaverine ⇌ S-adenosylmethioninaminium + cadaverine | intracellular | 2.5.1.16 | XC_3954 | -

Genes: XC_0725, MetaCyc_GCQG_723_MONOMER, XC_1977, XC_4082, MetaCyc_GCQG_4114_MONOMER, MetaCyc_GCQG_1986_MONOMER, XC_3954, MetaCyc_GCQG_3984_MONOMER, XC_3192, XC_3585, XC_3992, XC_0301, XC_0842, XC_1726, XC_2735, XC_2825, XC_4302, MetaCyc_GCQG_2839_MONOMER, MetaCyc_GCQG_4338_MONOMER, XC_3854, XC_3268, XC_1182, MetaCyc_GCQG_1182_MONOMER, XC_0768, MetaCyc_GCQG_766_MONOMER, MetaCyc_GCQG_3610_MONOMER, MetaCyc_GCQG_298_MONOMER, MetaCyc_GCQG_840_MONOMER, MetaCyc_GCQG_1729_MONOMER, XC_1085, XC_1789, XC_1829, XC_2807, XC_2820, XC_3306, XC_3408, XC_3837, XC_4052, XC_1539, MetaCyc_GCQG_1537_MONOMER, MetaCyc_GCQG_1566_MONOMER